One subsystem of SRR9274951.asm1 (Gibbons-Lab/2021_microbiome_course_data), a genome-scale metabolic model of an organism or community that the file does not name: 202 reactions and 94 genes (part 2 of 2).
The model file names no subsystems; reactions are grouped by the subsystem or pathway that their identifiers have in BiGG, VMH, KEGG or MetaCyc, so a group may be only a fragment of its pathway.

reaction | equation | compartment | EC | gene rule | PMID
Phosphatidate transport via ABC system (n-C14:1, periplasm) | ATP [cytosol] + H2O [cytosol] + 1,2-ditetradec-7-enoyl-sn-glycerol 3-phosphate [cytosol] => ADP [cytosol] + H+ [cytosol] + 1,2-ditetradec-7-enoyl-sn-glycerol 3-phosphate [periplasm] + Phosphate [cytosol] | several | - | k141_22_13 | -
Phosphatidate transport via ABC system (n-C16:0, periplasm) | ATP [cytosol] + H2O [cytosol] + 1,2-dihexadecanoyl-sn-glycerol 3-phosphate [cytosol] => ADP [cytosol] + H+ [cytosol] + 1,2-dihexadecanoyl-sn-glycerol 3-phosphate [periplasm] + Phosphate [cytosol] | several | - | k141_22_13 | -
Phosphatidate transport via ABC system (n-C16:1, periplasm) | ATP [cytosol] + H2O [cytosol] + 1,2-dihexadec-9-enoyl-sn-glycerol 3-phosphate [cytosol] => ADP [cytosol] + H+ [cytosol] + 1,2-dihexadec-9-enoyl-sn-glycerol 3-phosphate [periplasm] + Phosphate [cytosol] | several | - | k141_22_13 | -
Phosphatidate transport via ABC system (n-C18:0, periplasm) | ATP [cytosol] + H2O [cytosol] + 1,2-dioctadecanoyl-sn-glycerol 3-phosphate [cytosol] => ADP [cytosol] + H+ [cytosol] + 1,2-dioctadecanoyl-sn-glycerol 3-phosphate [periplasm] + Phosphate [cytosol] | several | - | k141_22_13 | -
Phosphatidate transport via ABC system (n-C18:1, periplasm) | ATP [cytosol] + H2O [cytosol] + 1,2-dioctadec-11-enoyl-sn-glycerol 3-phosphate [cytosol] => ADP [cytosol] + H+ [cytosol] + 1,2-dioctadec-11-enoyl-sn-glycerol 3-phosphate [periplasm] + Phosphate [cytosol] | several | - | k141_22_13 | -
Phenylacetic acid transport via sodium symport MSF | Sodium [periplasm] + Phenylacetic acid [periplasm] <=> Sodium [cytosol] + Phenylacetic acid [cytosol] | several | - | - | -
Phosphatidylethanolamine transport via ABC system (n-C12:0, periplasm) | ATP [cytosol] + H2O [cytosol] + Phosphatidylethanolamine (didodecanoyl, n-C12:0) [cytosol] => ADP [cytosol] + H+ [cytosol] + Phosphatidylethanolamine (didodecanoyl, n-C12:0) [periplasm] + Phosphate [cytosol] | several | - | k141_22_13 | -
Phosphatidylethanolamine transport via ABC system (n-C14:0, periplasm) | ATP [cytosol] + H2O [cytosol] + Phosphatidylethanolamine (ditetradecanoyl, n-C14:0) [cytosol] => ADP [cytosol] + H+ [cytosol] + Phosphatidylethanolamine (ditetradecanoyl, n-C14:0) [periplasm] + Phosphate [cytosol] | several | - | k141_22_13 | -
Phosphatidylethanolamine transport via ABC system (n-C14:1, periplasm) | ATP [cytosol] + H2O [cytosol] + Phosphatidylethanolamine (ditetradec-7-enoyl, n-C14:1) [cytosol] => ADP [cytosol] + H+ [cytosol] + Phosphatidylethanolamine (ditetradec-7-enoyl, n-C14:1) [periplasm] + Phosphate [cytosol] | several | - | k141_22_13 | -
Phosphatidylethanolamine transport via ABC system (n-C16:0, periplasm) | ATP [cytosol] + H2O [cytosol] + Phosphatidylethanolamine (dihexadecanoyl, n-C16:0) [cytosol] => ADP [cytosol] + H+ [cytosol] + Phosphatidylethanolamine (dihexadecanoyl, n-C16:0) [periplasm] + Phosphate [cytosol] | several | - | k141_22_13 | -
Phosphatidylethanolamine transport via ABC system (n-C16:1, periplasm) | ATP [cytosol] + H2O [cytosol] + Phosphatidylethanolamine (dihexadec-9enoyl, n-C16:1) [cytosol] => ADP [cytosol] + H+ [cytosol] + Phosphatidylethanolamine (dihexadec-9enoyl, n-C16:1) [periplasm] + Phosphate [cytosol] | several | - | k141_22_13 | -
Phosphatidylethanolamine transport via ABC system (n-C18:0, periplasm) | ATP [cytosol] + H2O [cytosol] + Phosphatidylethanolamine (dioctadecanoyl, n-C18:0) [cytosol] => ADP [cytosol] + H+ [cytosol] + Phosphatidylethanolamine (dioctadecanoyl, n-C18:0) [periplasm] + Phosphate [cytosol] | several | - | k141_22_13 | -
Phosphatidylethanolamine transport via ABC system (n-C18:1, periplasm) | ATP [cytosol] + H2O [cytosol] + Phosphatidylethanolamine (dioctadec-11-enoyl, n-C18:1) [cytosol] => ADP [cytosol] + H+ [cytosol] + Phosphatidylethanolamine (dioctadec-11-enoyl, n-C18:1) [periplasm] + Phosphate [cytosol] | several | - | k141_22_13 | -
Phosphatidylglycerol transport via ABC system (n-C12:0, periplasm) | ATP [cytosol] + H2O [cytosol] + Phosphatidylglycerol (didodecanoyl, n-C12:0) [cytosol] => ADP [cytosol] + H+ [cytosol] + Phosphatidylglycerol (didodecanoyl, n-C12:0) [periplasm] + Phosphate [cytosol] | several | - | k141_22_13 | -
Phosphatidylglycerol transport via ABC system (n-C14:0, periplasm) | ATP [cytosol] + H2O [cytosol] + Phosphatidylglycerol (ditetradecanoyl, n-C14:0) [cytosol] => ADP [cytosol] + H+ [cytosol] + Phosphatidylglycerol (ditetradecanoyl, n-C14:0) [periplasm] + Phosphate [cytosol] | several | - | k141_22_13 | -
Phosphatidylglycerol transport via ABC system (n-C14:1, periplasm) | ATP [cytosol] + H2O [cytosol] + Phosphatidylglycerol (ditetradec-7-enoyl, n-C14:1) [cytosol] => ADP [cytosol] + H+ [cytosol] + Phosphatidylglycerol (ditetradec-7-enoyl, n-C14:1) [periplasm] + Phosphate [cytosol] | several | - | k141_22_13 | -
Phosphatidylglycerol transport via ABC system (n-C16:0, periplasm) | ATP [cytosol] + H2O [cytosol] + Phosphatidylglycerol (dihexadecanoyl, n-C16:0) [cytosol] => ADP [cytosol] + H+ [cytosol] + Phosphatidylglycerol (dihexadecanoyl, n-C16:0) [periplasm] + Phosphate [cytosol] | several | - | k141_22_13 | -
Phosphatidylglycerol transport via ABC system (n-C16:1, periplasm) | ATP [cytosol] + H2O [cytosol] + Phosphatidylglycerol (dihexadec-9-enoyl, n-C16:1) [cytosol] => ADP [cytosol] + H+ [cytosol] + Phosphatidylglycerol (dihexadec-9-enoyl, n-C16:1) [periplasm] + Phosphate [cytosol] | several | - | k141_22_13 | -
Phosphatidylglycerol transport via ABC system (n-C18:0, periplasm) | ATP [cytosol] + H2O [cytosol] + Phosphatidylglycerol (dioctadecanoyl, n-C18:0) [cytosol] => ADP [cytosol] + H+ [cytosol] + Phosphatidylglycerol (dioctadecanoyl, n-C18:0) [periplasm] + Phosphate [cytosol] | several | - | k141_22_13 | -
Phosphatidylglycerol transport via ABC system (n-C18:1, periplasm) | ATP [cytosol] + H2O [cytosol] + Phosphatidylglycerol (dioctadec-11-enoyl, n-C18:1) [cytosol] => ADP [cytosol] + H+ [cytosol] + Phosphatidylglycerol (dioctadec-11-enoyl, n-C18:1) [periplasm] + Phosphate [cytosol] | several | - | k141_22_13 | -
Phosphatidylglycerophosphate transport via ABC system (n-C12:0, periplasm) | ATP [cytosol] + H2O [cytosol] + Phosphatidylglycerophosphate (didodecanoyl, n-C12:0) [cytosol] => ADP [cytosol] + H+ [cytosol] + Phosphatidylglycerophosphate (didodecanoyl, n-C12:0) [periplasm] + Phosphate [cytosol] | several | - | k141_22_13 | -
Phosphatidylglycerophosphate transport via ABC system (n-C14:0, periplasm) | ATP [cytosol] + H2O [cytosol] + Phosphatidylglycerophosphate (ditetradecanoyl, n-C14:0) [cytosol] => ADP [cytosol] + H+ [cytosol] + Phosphatidylglycerophosphate (ditetradecanoyl, n-C14:0) [periplasm] + Phosphate [cytosol] | several | - | k141_22_13 | -
Phosphatidylglycerophosphate transport via ABC system (n-C14:1, periplasm) | ATP [cytosol] + H2O [cytosol] + Phosphatidylglycerophosphate (ditetradec-7-enoyl, n-C14:1) [cytosol] => ADP [cytosol] + H+ [cytosol] + Phosphatidylglycerophosphate (ditetradec-7-enoyl, n-C14:1) [periplasm] + Phosphate [cytosol] | several | - | k141_22_13 | -
Phosphatidylglycerophosphate transport via ABC system (n-C16:0, periplasm) | ATP [cytosol] + H2O [cytosol] + Phosphatidylglycerophosphate (dihexadecanoyl, n-C16:0) [cytosol] => ADP [cytosol] + H+ [cytosol] + Phosphatidylglycerophosphate (dihexadecanoyl, n-C16:0) [periplasm] + Phosphate [cytosol] | several | - | k141_22_13 | -
Phosphatidylglycerophosphate transport via ABC system (n-C16:1, periplasm) | ATP [cytosol] + H2O [cytosol] + Phosphatidylglycerophosphate (dihexadec-9-enoyl, n-C16:1) [cytosol] => ADP [cytosol] + H+ [cytosol] + Phosphatidylglycerophosphate (dihexadec-9-enoyl, n-C16:1) [periplasm] + Phosphate [cytosol] | several | - | k141_22_13 | -
Phosphatidylglycerophosphate transport via ABC system (n-C18:0, periplasm) | ATP [cytosol] + H2O [cytosol] + Phosphatidylglycerophosphate (dioctadecanoyl, n-C18:0) [cytosol] => ADP [cytosol] + H+ [cytosol] + Phosphatidylglycerophosphate (dioctadecanoyl, n-C18:0) [periplasm] + Phosphate [cytosol] | several | - | k141_22_13 | -
Phosphatidylglycerophosphate transport via ABC system (n-C18:1, periplasm) | ATP [cytosol] + H2O [cytosol] + Phosphatidylglycerophosphate (dioctadec-11-enoyl, n-C18:1) [cytosol] => ADP [cytosol] + H+ [cytosol] + Phosphatidylglycerophosphate (dioctadec-11-enoyl, n-C18:1) [periplasm] + Phosphate [cytosol] | several | - | k141_22_13 | -
Na+/Propionate symporter (periplasm) | Sodium [periplasm] + Propionate (n-C3:0) [periplasm] => Sodium [cytosol] + Propionate (n-C3:0) [cytosol] | several | - | k141_16_35 | -
L-proline transport via ABC system (periplasm) | ATP [cytosol] + H2O [cytosol] + L-Proline [periplasm] => ADP [cytosol] + H+ [cytosol] + Phosphate [cytosol] + L-Proline [cytosol] | several | - | k141_22_49 or k141_24_159 or (k141_24_166 and k141_24_87 and k141_24_89) or (k141_24_222 and k141_24_223 and k141_24_224 and k141_24_225 and k141_24_226) | -
L-proline reversible transport via proton symport (periplasm) | H+ [periplasm] + L-Proline [periplasm] => H+ [cytosol] + L-Proline [cytosol] | several | - | k141_16_89 | -
Na+/Proline-L symporter (periplasm) | Sodium [periplasm] + L-Proline [periplasm] => Sodium [cytosol] + L-Proline [cytosol] | several | - | k141_16_35 | -
Putrescine transport via ABC system (periplasm) | ATP [cytosol] + H2O [cytosol] + Putrescine [periplasm] => ADP [cytosol] + H+ [cytosol] + Phosphate [cytosol] + Putrescine [cytosol] | several | 3.6.3.31 | k141_11_25 or k141_17_192 or k141_19_176 or k141_24_202 or k141_26_43 or k141_30_11 | -
Putrescine transport in via proton symport | H+ [periplasm] + Putrescine [periplasm] => H+ [cytosol] + Putrescine [cytosol] | several | - | k141_24_177 | -
Quinate transport (periplasm) | Quinate [periplasm] <=> Quinate [cytosol] | several | - | - | -
Quinateproton symport transport | H+ [periplasm] + Quinate [periplasm] => H+ [cytosol] + Quinate [cytosol] | several | - | k141_16_85 | -
R 3 Hydroxy acid transport diffusion C101   periplasm | 3 Hydroxy 4Z decenic acid [periplasm] <=> 3 Hydroxy 4Z decenic acid [cytosol] | several | - | - | -
R 3 Hydroxy acid transport diffusion C80   periplasm | 3 hydroxyoctanoic acid [periplasm] <=> 3 hydroxyoctanoic acid [cytosol] | several | - | - | -
D-ribose transport via ABC system (periplasm) | ATP [cytosol] + H2O [cytosol] + D-Ribose [periplasm] => ADP [cytosol] + H+ [cytosol] + Phosphate [cytosol] + D-Ribose [cytosol] | several | 3.6.3.17 | k141_19_189 or k141_24_258 or k141_26_88 | -
Salmochelin S4 transport via ABC system periplasm | ATP [cytosol] + H2O [cytosol] + Salmochelin-S4 [cytosol] => ADP [cytosol] + H+ [cytosol] + Phosphate [cytosol] + Salmochelin-S4 [periplasm] | several | - | k141_22_14 | -
L-serine via sodium symport (periplasm) | Sodium [periplasm] + L-Serine [periplasm] => Sodium [cytosol] + L-Serine [cytosol] | several | - | k141_24_191 | -
Shikimate transport in via proton symport (periplasm) | H+ [periplasm] + Shikimate [periplasm] => H+ [cytosol] + Shikimate [cytosol] | several | - | k141_16_85 | -
Sulfite transport via ABC system (periplasm) | ATP [cytosol] + H2O [cytosol] + Sulfite [periplasm] => ADP [cytosol] + H+ [cytosol] + Phosphate [cytosol] + Sulfite [cytosol] | several | - | k141_24_65 or (k141_17_192 and k141_22_41) | -
Sucrose transport via PEP:Pyr  (periplasm) | Phosphoenolpyruvate [cytosol] + Sucrose [periplasm] => Pyruvate [cytosol] + Sucrose 6-phosphate [cytosol] | several | - | k141_16_168 | -
L-threonine transport via ABC system (periplasm) | ATP [cytosol] + H2O [cytosol] + L-Threonine [periplasm] => ADP [cytosol] + H+ [cytosol] + Phosphate [cytosol] + L-Threonine [cytosol] | several | - | k141_24_222 and k141_24_223 and k141_24_224 and k141_24_225 | -
L-threonine  via sodium symport (periplasm) | Sodium [periplasm] + L-Threonine [periplasm] => Sodium [cytosol] + L-Threonine [cytosol] | several | - | k141_24_191 | -
Trinitrotoluene transport via diffusion  periplasm to cytosol  irreversible | 2 4 6 Trinitrotoluene [periplasm] => 2 4 6 Trinitrotoluene [cytosol] | several | - | - | -
Trehalose transport via PEP:Pyr PTS (periplasm) | Phosphoenolpyruvate [cytosol] + Trehalose [periplasm] => Pyruvate [cytosol] + Alpha,alpha'-Trehalose 6-phosphate [cytosol] | several | 2.7.1.69 | k141_16_168 or k141_9_22 | -
UHBZ1t LPAREN pp RPAREN | 4-Hydroxybenzoate [periplasm] + H+ [periplasm] => 4-Hydroxybenzoate [cytosol] + H+ [cytosol] | several | - | k141_17_140 | -
Uric acid transporter | H+ [periplasm] + Urate [periplasm] => H+ [cytosol] + Urate [cytosol] | several | - | k141_26_38 | -
Uracil transport in via proton symport (periplasm) | H+ [periplasm] + Uracil [periplasm] => H+ [cytosol] + Uracil [cytosol] | several | - | k141_24_35 or k141_26_38 | -
Urea transport via facilitate diffusion (periplasm) | Urea [periplasm] <=> Urea [cytosol] | several | - | k141_30_27 | -
Xanthine transport in via proton symport (periplasm) | H+ [periplasm] + Xanthine [periplasm] => H+ [cytosol] + Xanthine [cytosol] | several | - | k141_24_35 or k141_26_38 | -
Xanthine reversible transport (periplasm) | Xanthine [periplasm] <=> Xanthine [cytosol] | several | - | - | -
D-xylose transport via ABC system (periplasm) | ATP [cytosol] + H2O [cytosol] + D-Xylose [periplasm] => ADP [cytosol] + H+ [cytosol] + Phosphate [cytosol] + D-Xylose [cytosol] | several | - | k141_19_189 | -
D-xylose transport in via proton symport (periplasm) | H+ [periplasm] + D-Xylose [periplasm] => H+ [cytosol] + D-Xylose [cytosol] | several | - | k141_17_252 or k141_22_16 or k141_25_3 | -
Autoinducer-2 ABC transporter | ATP [cytosol] + H2O [cytosol] + (2R,4S)-2-methyl-2,3,3,4-tetrahydroxytetrahydrofuran [periplasm] => ADP [cytosol] + H+ [cytosol] + (2R,4S)-2-methyl-2,3,3,4-tetrahydroxytetrahydrofuran [cytosol] + Phosphate [cytosol] | several | - | k141_26_88 | -
Quorum signal AI-2 exporter | (2R,4S)-2-methyl-2,3,3,4-tetrahydroxytetrahydrofuran [cytosol] => (2R,4S)-2-methyl-2,3,3,4-tetrahydroxytetrahydrofuran [periplasm] | several | - | - | -
L-arabinose transport via ABC system (periplasm) | L-Arabinose [periplasm] + ATP [cytosol] + H2O [cytosol] => ADP [cytosol] + L-Arabinose [cytosol] + H+ [cytosol] + Phosphate [cytosol] | several | 3.6.3.17 | k141_26_88 | -
L-arabinose transport via proton antiport (periplasm) | L-Arabinose [cytosol] + H+ [periplasm] => L-Arabinose [periplasm] + H+ [cytosol] | several | - | k141_17_200 or k141_24_82 | -
L-arabinose transport via proton symport (periplasm) | L-Arabinose [periplasm] + H+ [periplasm] => L-Arabinose [cytosol] + H+ [cytosol] | several | - | k141_22_16 | -
L-arginine transport via ABC system (periplasm) | L-Arginine [periplasm] + ATP [cytosol] + H2O [cytosol] => ADP [cytosol] + L-Arginine [cytosol] + H+ [cytosol] + Phosphate [cytosol] | several | 3.6.3.21 | k141_24_194 or (k141_19_189 and k141_24_86) or (k141_24_194 and k141_24_86) or (k141_24_194 and k141_24_91) or (k141_24_86 and k141_26_43) or (k141_24_88 and k141_26_43) or (k141_19_189 and k141_24_167 and k141_24_195) or (k141_24_166 and k141_24_87 and k141_24_89) or (k141_24_194 and k141_24_195 and k141_24_88) or (k141_19_189 and k141_19_92 and k141_24_167 and k141_24_86) | -
L-arginine transport out via proton antiport (cytoplasm to periplasm) | L-Arginine [cytosol] + H+ [periplasm] => L-Arginine [periplasm] + H+ [cytosol] | several | - | - | -
L lysine transport in via proton symport  periplasm | L-Arginine [periplasm] + H+ [periplasm] => L-Arginine [cytosol] + H+ [cytosol] | several | - | k141_30_133 | -
Cadmium (Cd+2) transport out via proton antiport (periplasm) | Cadmium [cytosol] + H+ [periplasm] + Potassium [periplasm] => Cadmium [periplasm] + H+ [cytosol] + Potassium [cytosol] | several | - | k141_17_185 | -
Ammonium transport out via K+ antiport (periplasm) | Potassium [cytosol] + Ammonium [periplasm] => Potassium [periplasm] + Ammonium [cytosol] | several | - | k141_16_120 | -
Cobalt transport out via proton antiporter (periplasm) | Co2+ [cytosol] + H+ [periplasm] + Potassium [periplasm] => Co2+ [periplasm] + H+ [cytosol] + Potassium [cytosol] | several | - | k141_17_185 | -
Nickel transport out via antiport (periplasm) | H+ [periplasm] + Potassium [periplasm] + Nickel [cytosol] => H+ [cytosol] + Potassium [cytosol] + Nickel [periplasm] | several | - | k141_17_185 | -
Zinc transport out via antiport (periplasm) | H+ [periplasm] + Potassium [periplasm] + Zinc [cytosol] => H+ [cytosol] + Potassium [cytosol] + Zinc [periplasm] | several | - | k141_17_185 | -
Choline transport via ABC system (periplasm) | ATP [cytosol] + Choline [periplasm] + H2O [cytosol] => ADP [cytosol] + Choline [cytosol] + H+ [cytosol] + Phosphate [cytosol] | several | - | k141_24_202 or k141_26_103 | -
Choline transport via proton antiport (periplasm) | Choline [cytosol] + H+ [periplasm] => Choline [periplasm] + H+ [cytosol] | several | - | - | -
D-carnitine transport via ABC system (periplasm) | ATP [cytosol] + D-Carnitine [periplasm] + H2O [cytosol] => ADP [cytosol] + D-Carnitine [cytosol] + H+ [cytosol] + Phosphate [cytosol] | several | - | k141_22_49 | -
L-carnitine/D-carnitine antiporter (periplasm) | D-Carnitine [cytosol] + L-Carnitine [periplasm] => D-Carnitine [periplasm] + L-Carnitine [cytosol] | several | - | - | -
Chromate transport via ABC system (periplasm) | ATP [cytosol] + Chromate [periplasm] + H2O [cytosol] => ADP [cytosol] + Chromate [cytosol] + H+ [cytosol] + Phosphate [cytosol] | several | - | k141_24_65 or (k141_17_192 and k141_22_41) | -
Chromate transport out via proton antiport (cytoplasm to periplasm) | Chromate [cytosol] + H+ [periplasm] => Chromate [periplasm] + H+ [cytosol] | several | - | - | -
L-cysteine export via ABC system (cytoplasm to periplasm) | ATP [cytosol] + L-Cysteine [cytosol] + H2O [cytosol] => ADP [cytosol] + L-Cysteine [periplasm] + H+ [cytosol] + Phosphate [cytosol] | several | 3.6.3.21 | k141_16_99 or k141_30_144 or (k141_10_35 and k141_30_144) | -
L-cysteine uptake via ABC system (periplasm) | ATP [cytosol] + L-Cysteine [periplasm] + H2O [cytosol] => ADP [cytosol] + L-Cysteine [cytosol] + H+ [cytosol] + Phosphate [cytosol] | several | 3.6.3.21 | (k141_24_165 and k141_24_91) or (k141_24_164 and k141_24_165 and k141_24_91) | -
D-arabinose transport via proton symport (periplasm) | D Arabinose [periplasm] + H+ [periplasm] => D Arabinose [cytosol] + H+ [cytosol] | several | - | k141_22_16 | -
D-arabinose transport via proton antiport (periplasm) | D Arabinose [cytosol] + H+ [periplasm] => D Arabinose [periplasm] + H+ [cytosol] | several | - | - | -
Glycine betaine transport via ABC system (periplasm) | ATP [cytosol] + Glycine betaine [periplasm] + H2O [cytosol] => ADP [cytosol] + Glycine betaine [cytosol] + H+ [cytosol] + Phosphate [cytosol] | several | - | k141_24_202 or k141_26_103 | -
Glycine betaine transport via proton antiport (periplasm) | Glycine betaine [cytosol] + H+ [periplasm] => Glycine betaine [periplasm] + H+ [cytosol] | several | - | - | -
Glycine transport in via proton symport (periplasm) | Glycine [periplasm] + H+ [periplasm] => Glycine [cytosol] + H+ [cytosol] | several | - | k141_16_93 | -
Glycine transport via facillitated diffusion | Glycine [cytosol] <=> Glycine [periplasm] | several | - | k141_30_27 | -
Glutathione export via ABC system (cytoplasm to periplasm) | ATP [cytosol] + Reduced glutathione [cytosol] + H2O [cytosol] => ADP [cytosol] + Reduced glutathione [periplasm] + H+ [cytosol] + Phosphate [cytosol] | several | - | k141_16_99 or k141_22_13 or k141_30_144 or (k141_10_35 and k141_30_144) | -
Reduced glutathione via ABC system (periplasm) | ATP [cytosol] + Reduced glutathione [periplasm] + H2O [cytosol] => ADP [cytosol] + Reduced glutathione [cytosol] + H+ [cytosol] + Phosphate [cytosol] | several | - | (k141_17_129 and k141_17_130 and k141_17_161) or (k141_17_129 and k141_17_130 and k141_17_131 and k141_17_161) or (k141_17_129 and k141_17_130 and k141_17_161 and k141_30_52) | -
Lactose transport via proton aniport (periplasm) | H+ [periplasm] + Lactose [cytosol] => H+ [cytosol] + Lactose [periplasm] | several | - | k141_17_200 or k141_24_82 | -
Lactose transport via proton symport (periplasm) | H+ [periplasm] + Lactose [periplasm] => H+ [cytosol] + Lactose [cytosol] | several | - | k141_17_243 | -
Melibiose transport in via symport (periplasm) | H+ [periplasm] + Melibiose [periplasm] => H+ [cytosol] + Melibiose [cytosol] | several | - | k141_25_3 | -
Melibiose transport in via antiport (periplasm) | H+ [periplasm] + Melibiose [cytosol] => H+ [cytosol] + Melibiose [periplasm] | several | - | k141_17_200 or k141_24_82 | -
Manganese transport in via permease (no H+) | Manganese [cytosol] => Manganese [periplasm] | several | - | k141_30_56 | -
Manganese (Mn+2) transport in via proton symport (periplasm) | H+ [periplasm] + Manganese [periplasm] => H+ [cytosol] + Manganese [cytosol] | several | - | k141_16_212 or k141_30_155 | -
Protoheme transport via ABC system  periplasm to cytosol | ATP [cytosol] + H2O [cytosol] + Protoheme [periplasm] => ADP [cytosol] + H+ [cytosol] + Protoheme [cytosol] + Phosphate [cytosol] | several | - | k141_26_88 | -
Protoheme transport via ABC system (periplasm) | ATP [cytosol] + H2O [cytosol] + Protoheme [cytosol] => ADP [cytosol] + H+ [cytosol] + Protoheme [periplasm] + Phosphate [cytosol] | several | 3.6.3.41 | - | -
L-phenylalanine reversible transport via proton symport (periplasm) | H+ [periplasm] + L-Phenylalanine [periplasm] => H+ [cytosol] + L-Phenylalanine [cytosol] | several | - | k141_16_69 or k141_16_89 | -
L-phenylalanine transport out (periplasm) | L-Phenylalanine [cytosol] => L-Phenylalanine [periplasm] | several | - | k141_16_69 | -
Spermidine transport via ABC system (periplasm) | ATP [cytosol] + H2O [cytosol] + Spermidine [periplasm] => ADP [cytosol] + H+ [cytosol] + Phosphate [cytosol] + Spermidine [cytosol] | several | 3.6.3.31 | k141_11_25 or k141_24_202 or k141_26_43 | -
Spermidine transport out via proton antiport (periplasm) | H+ [periplasm] + Spermidine [cytosol] => H+ [cytosol] + Spermidine [periplasm] | several | - | - | -
L-tryptophan reversible transport via proton symport (periplasm) | H+ [periplasm] + L-Tryptophan [periplasm] => H+ [cytosol] + L-Tryptophan [cytosol] | several | - | k141_16_69 or k141_16_89 | -
L-tryptophan transport out (periplasm) | L-Tryptophan [cytosol] => L-Tryptophan [periplasm] | several | - | k141_16_69 | -
L-tyrosine reversible transport via proton symport (periplasm) | H+ [periplasm] + L-Tyrosine [periplasm] => H+ [cytosol] + L-Tyrosine [cytosol] | several | - | k141_16_69 or k141_16_89 | -
L-tyrosine transport out (periplasm) | L-Tyrosine [cytosol] => L-Tyrosine [periplasm] | several | - | k141_16_69 | -
L-valine transport via ABC system (periplasm) | ATP [cytosol] + H2O [cytosol] + L-Valine [periplasm] => ADP [cytosol] + H+ [cytosol] + Phosphate [cytosol] + L-Valine [cytosol] | several | - | (k141_24_166 and k141_24_87 and k141_24_89) or (k141_24_222 and k141_24_223 and k141_24_224 and k141_24_225) | -
L-valine transport out via proton antiport (periplasm) | H+ [periplasm] + L-Valine [cytosol] => H+ [cytosol] + L-Valine [periplasm] | several | - | - | -

Subsystem: Transport, Inner Membrane